AGORA2 Escherichia coli KTE205: Flavonoid, isoflavonoid, and polyphenol metabolism
Organism: Escherichia coli KTE205
23 reactions and 22 genes.

1. S-Adenosyl-L-methionine:zymosterol C-methyltransferase (AMZMT)
   S-Adenosyl-L-methionine + zymosterol ⇌ S-Adenosyl-L-homocysteine + Fecosterol + H+  (cytosol)
   Genes: A15K_RS10435 or WP_000816232.1

2. S-Adenosyl-L-methionine: Cycloartenol Methyltransferase (CARTNLMT)
   S-Adenosyl-L-methionine + Cycloartenol ⇌ 24-Methylenecycloartanol + S-Adenosyl-L-homocysteine + H+  (cytosol)
   Genes: WP_000816232.1 or A15K_RS10435

3. S-Adenosyl-L-methionine:cytochrome-c-L-lysine N6-methyltransferase (CCLYSMT)
   Protein N6,N6-dimethyl-L-lysine + S-Adenosyl-L-methionine ⇌ Protein N6,N6,N6-trimethyl-L-lysine + S-Adenosyl-L-homocysteine  (cytosol)
   Genes: A15K_RS13485

4. S-Adenosyl-L-methionine:calmodulin-L-lysine N6-methyltransferase (CLYSMT)
   S-Adenosyl-L-methionine + Calmodulin L-lysine ⇌ S-Adenosyl-L-homocysteine + Calmodulin N6-methyl-L-lysine + H+  (cytosol)
   Genes: A15K_RS13485

5. S-adenosyl-L-methionine:16-methoxy-2,3-dihydro-3-hydroxytabersonine N-methyltransferase (MDHHTMT)
   16-Methoxy-2,3-dihydro-3-hydroxytabersonine + S-Adenosyl-L-methionine ⇌ S-Adenosyl-L-homocysteine + Deacetoxyvindoline + H+  (cytosol)
   Genes: WP_000805462.1 or A15K_RS00375

6. S-Adenosyl-L-methionine:5,7,4-trihydroxyflavone 4-O-methyltransferase (SMTHFMT)
   S-Adenosyl-L-methionine + Apigenin ⇌ Acacetin + S-Adenosyl-L-homocysteine + H+  (cytosol)
   Genes: WP_000098896.1 or A15K_RS17105

7. hydroxycinnamoyl-CoA:anthocyanidin 3,5-diglucoside 5-O-glucoside-6-O-hydroxycinnamoyltransferase (HCCOAHCLT)
   Caffeoyl-CoA + Pelargonidin 3,5-di-beta-D-glucoside ⇌ CoA + H+ + Pelargonidin 3-glucoside 5-caffeoylglucoside  (cytosol)
   Genes: A15K_RS05220

8. hydroxycinnamoyl-CoA:anthocyanidin 3,5-diglucoside 5-O-glucoside-6-O-hydroxycinnamoyltransferase (HCCOAHCMLT)
   Caffeoyl-CoA + Delphinidin 3,5-diglucoside ⇌ CoA + Delphinidin 3-glucoside 5-caffoyl-glucoside + H+  (cytosol)
   Genes: A15K_RS05220

9. hydroxycinnamoyl-CoA:anthocyanidin 3,5-diglucoside 5-O-glucoside-6-O-hydroxycinnamoyltransferase (HCCOAHCT)
   4-coumaroyl-CoA(4-) + Pelargonidin 3,5-di-beta-D-glucoside ⇌ Pelargonidin 3-O-beta-D-glucoside 5-O-(6-coumaroyl-beta-D-glucoside) + CoA  (cytosol)
   Genes: A15K_RS05220

10. hydroxycinnamoyl-CoA:anthocyanidin 3,5-diglucoside 5-O-glucoside-6-O-hydroxycinnamoyltransferase (HCLCOAHCT)
   4-coumaroyl-CoA(4-) + Delphinidin 3,5-diglucoside ⇌ Delphinidin 3-O-beta-D-glucoside 5-O-(6-coumaroyl-beta-D-glucoside) + CoA  (cytosol)
   Genes: A15K_RS05220

11. hydroxycinnamoyl-CoA:anthocyanidin 3,5-diglucoside 5-O-glucoside-6-O-hydroxycinnamoyltransferase (HCMLCOAHCLT)
   Caffeoyl-CoA + Cyanin ⇌ Cyanidin 3-glucoside 5-caffeoylglucoside + CoA + H+  (cytosol)
   Genes: A15K_RS05220

12. hydroxycinnamoyl-CoA:anthocyanidin 3,5-diglucoside 5-O-glucoside-6-O-hydroxycinnamoyltransferase (HCMLCOAHCT)
   4-coumaroyl-CoA(4-) + Cyanin ⇌ Cyanidin 3-O-beta-D-glucoside 5-O-(6-coumaroyl-beta-D-glucoside) + CoA  (cytosol)
   Genes: A15K_RS05220

13. Kievitone-hydrate hydro-lyase (KVTNHHL)
   Kievitone hydrate ⇌ H2O + Kievitone  (cytosol)
   Genes: A15K_RS18500

14. 4-Methylumbelliferyl-acetate acylhydrolase (MBFRLAAH)
   4-Methylumbelliferyl acetate + H2O ⇌ Acetate + H+ + Hymecromone  (cytosol)
   Genes: WP_000801820.1 or A15K_RS22685

15. Malonyl-CoA:anthranilate N-malonyltransferase (MCOAMT)
   anthranilate + Malonyl-CoA ⇌ CoA + N-Malonylanthranilate  (cytosol)
   Genes: A15K_RS00220 or WP_001186656.1

16. (R)-mandelate:NAD+ 2-oxidoreductase (MNDLTOR)
   NAD+ + (R)-Mandelate ⇌ Benzoylformate + H+ + NADH  (cytosol)
   Genes: WP_000799949.1 or WP_001289157.1 or A15K_RS06785

17. quercetin:oxygen 2,3-oxidoreductase (decyclizing) (QRCTNOR)
   O2 + Quercetin ⇌ 2-Protocatechoylphloroglucinolcarboxylate + carbon monoxide  (cytosol)
   Genes: WP_000639816.1

18. (R)-(+)-Citronellal:NAD+ Oxidoreductase (RCTRNLOR)
   H2O + NAD+ + (R)-(+)-Citronellal ⇌ Citronellate + 2 H+ + NADH  (cytosol)
   Genes: A15K_RS06785 or WP_001289157.1 or WP_000799949.1

19. (S)-(-)-Citronellal:NAD+ Oxidoreductase (SCTRNLOR)
   H2O + NAD+ + (S)-3,7-Dimethyloct-6-enal ⇌ Citronellate + 2 H+ + NADH  (cytosol)
   Genes: A15K_RS06785 or WP_001289157.1 or WP_000799949.1

20. thiomorpholine-3-carboxylate:NADP+ 5,6-oxidoreductase (TMCOR)
   NADP+ + Thiomorpholine 3-carboxylate ⇌ 3,4-Dehydrothiomorpholine-3-carboxylate + H+ + NADPH  (cytosol)
   Genes: WP_001239389.1 or WP_001179442.1 or A15K_RS20660

21. thiomorpholine-3-carboxylate:NAD+ 5,6-oxidoreductase (TMRPNCOR)
   NAD+ + Thiomorpholine 3-carboxylate ⇌ 3,4-Dehydrothiomorpholine-3-carboxylate + H+ + NADH  (cytosol)
   Genes: WP_001239389.1 or WP_001179442.1 or A15K_RS20660

22. violaxanthin-neoxanthin isomerase (epoxide-opening) (VXNTHNNI)
   Violaxanthin ⇌ Neoxanthin  (cytosol)
   Genes: A15K_RS21550 or A15K_RS01060

23. violaxanthin-neoxanthin isomerase (epoxide-opening) (VXTHNNXI)
   9-cis-Neoxanthin ⇌ 9-cis-Violaxanthin  (cytosol)
   Genes: A15K_RS21550 or A15K_RS01060

Genes: A15K_RS10435, WP_000816232.1, A15K_RS13485, A15K_RS05220, A15K_RS18500, WP_000801820.1, A15K_RS22685, A15K_RS00220, WP_001186656.1, WP_000805462.1, A15K_RS00375, WP_000799949.1, WP_001289157.1, A15K_RS06785, WP_000639816.1, WP_000098896.1, A15K_RS17105, WP_001239389.1, WP_001179442.1, A15K_RS20660, A15K_RS21550, A15K_RS01060